Biotin metabolism in Arcobacter butzleri ED-1
Subsystem of Path2Models BMID000000141437, a genome-scale metabolic model of Arcobacter butzleri ED-1. It holds 16 reactions and 10 genes.
The model assigns no subsystems; reactions are grouped by the KEGG pathway of their KEGG reaction, so a group may be only a fragment of its pathway. Arrows are two-way because the pipeline did not curate directions.

1. Biotinyl-5'-AMP:apo-[carboxylase] ligase (AMP-forming), EC 6.3.4.10, 6.3.4.11, 6.3.4.15, 6.3.4.9
   H(+) + AMP + Holo-[carboxylase] <-> biotinyl-5'-AMP + Apo-[carboxylase]  (intracellular)
   Genes: ABED_1488

2. biotin:CoA ligase (AMP-forming), EC 6.2.1.11, 6.3.4.10, 6.3.4.11, 6.3.4.15, 6.3.4.9
   H(+) + ATP + biotin <-> diphosphate(3-) + biotinyl-5'-AMP  (intracellular)
   Genes: ABED_1488

3. 7,8-Diaminononanoate:carbon-dioxide cyclo-ligase, EC 6.3.3.3
   3 H(+) + dethiobiotin(1-) + ADP + phosphate <-> 7,8-diaminononanoate cation + CO(2) + ATP  (intracellular)
   Genes: ABED_1732

4. 6-Carboxyhexanoyl-CoA:L-alanine C-carboxyhexanoyltransferase (decarboxylating), EC 2.3.1.47
   H(+) + L-alanine zwitterion + pimeloyl-CoA(5-) <-> 8-amino-7-oxononanoic acid zwitterion + CoA + CO(2)  (intracellular)
   Genes: ABED_0237

5. S-Adenosyl-L-methionine:8-amino-7-oxononanoate aminotransferase, EC 2.6.1.62
   8-amino-7-oxononanoic acid zwitterion + S-adenosyl-L-methionine <-> 7,8-diaminononanoate cation + S-adenosyl-4-methylthio-2-oxobutanoate  (intracellular)
   Genes: ABED_1519

6. RXN-11484.c, EC 2.3.1.47
   8-amino-7-oxononanoic acid zwitterion + CO(2) + holo-[acyl-carrier protein] <-> Pimelyl-[acyl-carrier protein] + L-alanine zwitterion  (intracellular)
   Genes: ABED_0237

7. glutaryl-[acp]-methyl-ester:malonyl-[acyl-carrier protein] C-acyltransferase (decarboxylating), EC 2.3.1.179, 2.3.1.41
   CO(2) + holo-[acyl-carrier protein] + 3-Ketopimeloyl-[acp] methyl ester <-> carboxyacetyl-[acyl-carrier protein] + Glutaryl-[acp] methyl ester  (intracellular)
   Genes: ABED_1863

8. glutaryl-[acp]-methyl-ester:NADP+ oxidoreductase, EC 1.3.1.10
   H(+) + NADPH + Enoylglutaryl-[acp] methyl ester <-> NADP(+) + Glutaryl-[acp] methyl ester  (intracellular)
   Genes: ABED_1930

9. 3-hydroxyglutaryl-[acp]-methyl-ester:NADP+ oxidoreductase, EC 1.1.1.100
   H(+) + NADPH + 3-Ketoglutaryl-[acp] methyl ester <-> NADP(+) + 3-Hydroxyglutaryl-[acp] methyl ester  (intracellular)
   Genes: ABED_1865

10. 3-hydroxyglutaryl-[acp]-methyl-ester hydro-lyase, EC 4.2.1.59
   H2O + Enoylglutaryl-[acp] methyl ester <-> 3-Hydroxyglutaryl-[acp] methyl ester  (intracellular)
   Genes: ABED_2026

11. 3-hydroxypimeloyl-[acp]-methyl-ester:NADP+ oxidoreductase, EC 1.1.1.100
   H(+) + NADPH + 3-Ketopimeloyl-[acp] methyl ester <-> NADP(+) + 3-Hydroxypimeloyl-[acp] methyl ester  (intracellular)
   Genes: ABED_1865

12. 3-hydroxypimeloyl-[acp]-methyl-ester hydro-lyase, EC 4.2.1.59
   H2O + Enoylpimeloyl-[acp] methyl ester <-> 3-Hydroxypimeloyl-[acp] methyl ester  (intracellular)
   Genes: ABED_2026

13. pimelyl-[acyl-carrier protein]-methyl-ester:NADP+ oxidoreductase, EC 1.3.1.10
   H(+) + NADPH + Enoylpimeloyl-[acp] methyl ester <-> Pimelyl-[acyl-carrier protein] methyl ester + NADP(+)  (intracellular)
   Genes: ABED_1930

14. S-adenosyl-L-methionine:malonyl-CoA O-methyltransferase, EC 2.1.1.197
   H(+) + S-adenosyl-L-homocysteine + Malonyl-[acp] methyl ester <-> S-adenosyl-L-methionine + carboxyacetyl-[acyl-carrier protein]  (intracellular)
   Genes: ABED_2081

15. dethiobiotin:sulfur sulfurtransferase, EC 2.8.1.6
   2 H(+) + dethiobiotin(1-) + 2 S-adenosyl-L-methionine + 2 e(-) + a sulfur acceptor <-> biotin + 2 5'-deoxyadenosine + 2 L-methionine zwitterion  (intracellular)
   Genes: ABED_2047

16. malonyl-[acyl-carrier protein]-methyl-ester:malonyl-[acyl-carrier protein] C-acyltransferase, EC 2.3.1.179, 2.3.1.41
   CO(2) + holo-[acyl-carrier protein] + 3-Ketoglutaryl-[acp] methyl ester <-> carboxyacetyl-[acyl-carrier protein] + Malonyl-[acp] methyl ester  (intracellular)
   Genes: ABED_1863